One subsystem of AGORA2 Cutibacterium acnes 266, a genome-scale metabolic model of Cutibacterium acnes 266, version 2.01: 16 reactions and 17 genes.

1. ATP:2-deoxy-5-hydroxymethylcytidine-5-diphosphate phosphotransferase
   2-Deoxy-5-hydroxymethylcytidine-5-diphosphate + ATP <=> 2-Deoxy-5-hydroxymethylcytidine-5-triphosphate + ADP  (cytosol)
   Genes: WP_002515614.1

2. dCMP deaminase irreversible
   dCMP + Water + proton => dUMP + Ammonium  (cytosol)
   Genes: PAZ_RS09670

3. 5-Nucleotidase (dUMP), EC 3.1.3.5, 3.1.3.89
   dUMP + Water => Deoxyuridine + hydrogenphosphate  (cytosol)
   Genes: PAZ_RS10335 or PAZ_RS10330
   Rhea 29358; KEGG R02102; MetaNetX MNXR102028

4. dCTP aminohydrolase (dUMP-forming)
   dCTP + 2 Water => dUMP + Ammonium + Diphosphate  (cytosol)
   Genes: PAZ_RS08580 or WP_002514731.1
   MetaNetX MNXR93919

5. NAD dependent dihydoorotic acid dehydrogenase
   (S)-dihydroorotate + Nicotinamide adenine dinucleotide => proton + Nicotinamide adenine dinucleotide - reduced + Orotate  (cytosol)
   Genes: 909952.3.1043_10.peg or 909952.3.1044_11.peg

6. DUTP Diphosphatase, EC 3.6.1.-, 3.6.1.23, 3.6.1.9
   dUTP + Water => dUMP + proton + Diphosphate  (cytosol)
   Genes: (PAZ_RS05240 or WP_002515489.1) or (PAZ_RS11030 or WP_002516473.1)
   Rhea 10251; KEGG R02100; MetaNetX MNXR97822

7. 5-Nucleotidase (dCMP), EC 3.1.3.5, 3.1.3.89
   dCMP + Water => Deoxycytidine + hydrogenphosphate  (cytosol)
   Genes: PAZ_RS10335 or PAZ_RS10330
   Rhea 29366; KEGG R01664; MetaNetX MNXR102033

8. Deoxycytidine Deaminase, EC 3.5.4.5
   Deoxycytidine + Water + proton => Deoxyuridine + Ammonium  (cytosol)
   Genes: (PAZ_RS08580 or WP_002514731.1) or PAZ_RS08645
   Rhea 13436; KEGG R02485; MetaNetX MNXR97207

9. 5-Nucleotidase (CMP), EC 3.1.3.5, 3.1.3.91
   CMP + Water => Cytidine + hydrogenphosphate  (cytosol)
   Genes: PAZ_RS10330 or PAZ_RS10335
   Rhea 29370; KEGG R00511; MetaNetX MNXR102034

10. Cytidine Deaminase, EC 3.5.4.5
   Cytidine + Water + proton => Ammonium + Uridine  (cytosol)
   Genes: (PAZ_RS08580 or WP_002514731.1) or PAZ_RS08645
   Rhea 16072; KEGG R01878; MetaNetX MNXR97039

11. 5-Nucleotidase (dTMP), EC 3.1.3.35, 3.1.3.5, 3.1.3.89
   dTMP + Water => hydrogenphosphate + Thymidine  (cytosol)
   Genes: PAZ_RS10330 or PAZ_RS10335
   Rhea 11083; KEGG R01569; MetaNetX MNXR102035

12. Thymidine Phosphorylase, EC 2.4.2.2, 2.4.2.4
   hydrogenphosphate + Thymidine <=> 2-Deoxy-D-ribose 1-phosphate + Thymine  (cytosol)
   Genes: PAZ_RS06840 or WP_002516498.1
   KEGG R01570; MetaNetX MNXR104887

13. 5, 6-Dihydrothymine:NAD+ Oxidoreductase, EC 1.3.1.1
   proton + Nicotinamide adenine dinucleotide - reduced + Thymine => 5,6-dihydrothymine + Nicotinamide adenine dinucleotide  (cytosol)
   Genes: WP_075261270.1
   KEGG R01414; MetaNetX MNXR105323

14. P1,P4-Bis(5-nucleosyl)-tetraphosphate nucleotidohydrolase, EC 3.6.1.17
   Water + P1,P4-Bis(5-uridyl) tetraphosphate; UppppU <=> 2 proton + UMP + UTP  (cytosol)
   Genes: PAZ_RS06880
   MetaNetX MNXR73713

15. 5-Nucleotidase (UMP), EC 3.1.3.5
   Water + UMP => hydrogenphosphate + Uridine  (cytosol)
   Genes: PAZ_RS10330 or PAZ_RS10335
   Rhea 29362; KEGG R00963; MetaNetX MNXR102032

16. 5, 6-Dihydrouracil:NAD+ Oxidoreductase, EC 1.3.1.1
   5,6-dihydrouracil + Nicotinamide adenine dinucleotide => proton + Nicotinamide adenine dinucleotide - reduced + uracil  (cytosol)
   Genes: WP_075261270.1
   MetaNetX MNXR5810

Genes: WP_002515614.1, PAZ_RS08580, WP_002514731.1, PAZ_RS08645, PAZ_RS09670, 909952.3.1043_10.peg, 909952.3.1044_11.peg, PAZ_RS05240, WP_002515489.1, PAZ_RS11030, WP_002516473.1, PAZ_RS10335, PAZ_RS10330, PAZ_RS06840, WP_002516498.1, PAZ_RS06880, WP_075261270.1

Subsystem: Pyrimidine catabolism